AGORA2 Streptococcus agalactiae BSU248: Heme synthesis
Organism: Streptococcus agalactiae BSU248
7 reactions and 1 gene.

- Fe2+ + Protoporphyrin → 2 H+ + Protoheme in the cytosol. Ferrochelatase, Cytosol, no gene assigned. MetaNetX MNXR70157.
- L-Glutamate 1-semialdehyde ⇌ 5-Amino-4-oxopentanoate in the cytosol. glutamate-1-semialdehyde aminotransferase (EC 5.4.3.8), no gene assigned. MetaNetX MNXR2422.
- 2 5-Amino-4-oxopentanoate → 2 H2O + H+ + Porphobilinogen in the cytosol. Porphobilinogen Synthase (EC 4.2.1.24), no gene assigned. Rhea 24067; KEGG R00036; MetaNetX MNXR103095.
- H2O + 4 Porphobilinogen → Hydroxymethylbilane + 4 Ammonium in the cytosol. Hydroxymethylbilane Synthase (EC 2.5.1.61, 4.3.1.8), no gene assigned. Rhea 13188; KEGG R00084; MetaNetX MNXR100658.
- Hydroxymethylbilane → H2O + Uroporphyrinogen III in the cytosol. Uroporphyrinogen-Iii Synthase (EC 4.2.1.75), no gene assigned. KEGG R03165; MetaNetX MNXR105139.
- 4 H+ + Uroporphyrinogen III → 4 CO2 + Coproporphyrinogen III in the cytosol. Uroporphyrinogen Decarboxylase (Uroporphyrinogen Iii) (EC 4.1.1.37), no gene assigned. KEGG R03197; MetaNetX MNXR105140.
- Coproporphyrinogen III + 2 H+ + O2 → 2 CO2 + 2 H2O + Protoporphyrinogen IX in the cytosol. Coproporphyrinogen Oxidase (O2 Required) (EC 1.3.3.3), encoded by SAG0095_RS114930. Rhea 18260; KEGG R03220; MetaNetX MNXR96880.